Sulfur cycle - Marinomonas foliarum
KEGG pathway mfoi01320
Organism: Marinomonas foliarum (Prokaryotes > Bacteria > other Gammaproteobacteria > Marinomonas)
Genes are placed on KEGG's reference pathway by orthology. The organism may not use every step.
Class: Pathway map

Sulfur is one of the six most common chemical elements CHNOPS that constitute living organisms. This map shows a biogeochemical cycle of sulfur compounds and how different microorganisms are responsible for chemical transformations under different environments including atmospheric, hydrospheric and lithospheric environments. Details of chemical reactions and responsible enzymes are shown in map00920 for Sulfur metabolism. Here chemical transformations are represented by KEGG modules, including sulfur reduction from elemental sulfur to hydrogen sulfide by sulfur-reducing bacteria and archaea, sulfide oxidation from hydrogen sulfide to elemental sulfur by sulfur-oxidizing phototrophs, sulfur oxidataion from thiosulfate to sulfate by sulfur-oxidizing chemotrophs, dissimilatory sulfate reduction by sulfate-reducing bacteria and archaea, and assimilatory sulfate reduction by both prokaryotes and eukaryotes excluding animals.

## Reactions
* Sulfate => Adenylyl sulfate. ATP + Sulfate <=> Diphosphate + Adenylyl sulfate (R00529, EC 2.7.7.4). Catalysed by sulfate adenylyltransferase subunit 1: cysN (JSY38_00355); sulfate adenylyltransferase subunit 2: cysD (JSY38_00350).
* 3'-Phosphoadenylyl sulfate => Sulfite. Thioredoxin + 3'-Phosphoadenylyl sulfate <=> Thioredoxin disulfide + Sulfite + Adenosine 3',5'-bisphosphate (R02021, EC 1.8.4.8). Catalysed by phosphoadenosine phosphosulfate reductase: JSY38_02180.
* Sulfite => Hydrogen sulfide. Hydrogen sulfide + 3 NADP+ + 3 H2O <=> Sulfite + 3 NADPH + 3 H+ (R00858, EC 1.8.1.2). Catalysed by sulfite reductase (NADPH) hemoprotein beta-component: JSY38_01180.
* Hydrogen sulfide => L-Cysteine. O-Acetyl-L-serine + Hydrogen sulfide <=> L-Cysteine + Acetate (R00897, EC 2.5.1.47). Catalysed by cysteine synthase: cysK (JSY38_17660).

## Modules complete in this genome
* Cysteine biosynthesis, serine => cysteine (M00021)
